A KEGG organism pathway
Organism: Acidovorax sp. KKS102 (Prokaryotes > Bacteria > Betaproteobacteria > Acidovorax)
Projected from a reference pathway through KEGG orthologs, so not all of it need apply to this organism.

## Reaction sequence 1
1) Uracil <=> 5,6-Dihydrouracil. 5,6-Dihydrouracil + NAD+ <=> Uracil + NADH + H+ (R00977, EC 1.3.1.1). Catalysed by dihydropyrimidine dehydrogenase (NAD+) subunit PreT: gltD (C380_04140); dihydropyrimidine dehydrogenase (NAD+) subunit PreA: C380_04145.
2) 5,6-Dihydrouracil <=> 3-Ureidopropionate. 5,6-Dihydrouracil + H2O <=> 3-Ureidopropionate (R02269, EC 3.5.2.2). Catalysed by dihydropyrimidinase: C380_04155.
3) 3-Ureidopropionate => beta-Alanine. 3-Ureidopropionate + H2O <=> beta-Alanine + CO2 + Ammonia (R00905, EC 3.5.1.6). Catalysed by beta-ureidopropionase / N-carbamoyl-L-amino-acid hydrolase: C380_04160, C380_05370.
4) New starting compound: Thymine <=> (R)-5,6-Dihydrothymine. (R)-5,6-Dihydrothymine + NAD+ <=> Thymine + NADH + H+ (R11026, EC 1.3.1.1). Catalysed by dihydropyrimidine dehydrogenase (NAD+) subunit PreT: gltD; dihydropyrimidine dehydrogenase (NAD+) subunit PreA: C380_04145.
5) (R)-5,6-Dihydrothymine <=> (R)-3-Ureidoisobutyrate. (R)-5,6-Dihydrothymine + H2O <=> (R)-3-Ureidoisobutyrate (R03055, EC 3.5.2.2). Catalysed by dihydropyrimidinase: C380_04155.
6) (R)-3-Ureidoisobutyrate => (R)-3-Amino-2-methylpropanoate. (R)-3-Ureidoisobutyrate + H2O <=> (R)-3-Amino-2-methylpropanoate + CO2 + Ammonia (R04666, EC 3.5.1.6). Catalysed by beta-ureidopropionase / N-carbamoyl-L-amino-acid hydrolase: C380_04160, C380_05370.

## Reaction sequence 2
1) UDP => dUDP. dUDP + Thioredoxin disulfide + H2O <=> Thioredoxin + UDP (R02018, EC 1.17.4.1). Catalysed by ribonucleoside-diphosphate reductase alpha chain: C380_02370, C380_19835; ribonucleoside-diphosphate reductase beta chain: C380_19840.
2) dUDP <=> dUTP. ATP + dUDP <=> ADP + dUTP (R02331, EC 2.7.4.6). Catalysed by nucleoside-diphosphate kinase: ndk (C380_08370).
3) dUTP => dUMP. dUTP + H2O <=> dUMP + Diphosphate (R02100, EC 3.6.1.23). Catalysed by dUTP diphosphatase: dut (C380_07965).
4) dUMP => dTMP. dUMP + 5,10-Methylenetetrahydrofolate <=> Dihydrofolate + dTMP (R02101, EC 2.1.1.45). Catalysed by thymidylate synthase: thyA (C380_08905).
5) dTMP => dTDP. ATP + dTMP <=> ADP + dTDP (R02094, EC 2.7.4.9). Catalysed by dTMP kinase: C380_10685.
6) dTDP <=> dTTP. ATP + dTDP <=> ADP + dTTP (R02093, EC 2.7.4.6). Catalysed by nucleoside-diphosphate kinase: ndk.

## Reaction sequence 3
1) UMP <=> UDP. ATP + UMP <=> ADP + UDP (R00158, EC 2.7.4.22). Catalysed by uridylate kinase: pyrH (C380_09110).
2) UDP <=> UTP. ATP + UDP <=> ADP + UTP (R00156, EC 2.7.4.6). Catalysed by nucleoside-diphosphate kinase: ndk.
3) UTP => CTP. ATP + UTP + Ammonia <=> ADP + Orthophosphate + CTP (R00571, EC 6.3.4.2). Catalysed by CTP synthase: pyrG (C380_07950). Alternatively: ATP + UTP + L-Glutamine + H2O <=> ADP + Orthophosphate + CTP + L-Glutamate (R00573, EC 6.3.4.2). Catalysed by CTP synthase: pyrG.
4) CTP <=> CDP. ATP + CDP <=> ADP + CTP (R00570, EC 2.7.4.6). Catalysed by nucleoside-diphosphate kinase: ndk.

## Reaction sequence 4
1) ADP => dADP. dADP + Thioredoxin disulfide + H2O <=> Thioredoxin + ADP (R02017, EC 1.17.4.1). Catalysed by ribonucleoside-diphosphate reductase alpha chain: C380_02370, C380_19835; ribonucleoside-diphosphate reductase beta chain: C380_19840.
2) dADP => dATP. ATP + dADP <=> ADP + dATP (R01137, EC 2.7.4.6). Catalysed by nucleoside-diphosphate kinase: ndk.
3) New starting compound: GDP => dGDP. dGDP + Thioredoxin disulfide + H2O <=> GDP + Thioredoxin (R02019, EC 1.17.4.1). Catalysed by ribonucleoside-diphosphate reductase alpha chain: C380_02370, C380_19835; ribonucleoside-diphosphate reductase beta chain: C380_19840.
4) dGDP => dGTP. ATP + dGDP <=> ADP + dGTP (R01857, EC 2.7.4.6). Catalysed by nucleoside-diphosphate kinase: ndk.
5) New starting compound: CDP => dCDP. dCDP + Thioredoxin disulfide + H2O <=> Thioredoxin + CDP (R02024, EC 1.17.4.1). Catalysed by ribonucleoside-diphosphate reductase alpha chain: C380_02370, C380_19835; ribonucleoside-diphosphate reductase beta chain: C380_19840.
6) dCDP <=> dCTP. ATP + dCDP <=> ADP + dCTP (R02326, EC 2.7.4.6). Catalysed by nucleoside-diphosphate kinase: ndk.
7) New starting compound: UDP => dUDP. Reaction R02018 (C380_02370, C380_19835, C380_19840), as in step 1 of reaction sequence 2.
8) dUDP <=> dUTP. Reaction R02331 (ndk), as in step 2 of reaction sequence 2.

## Reaction sequence 5
1) L-Glutamine => Carbamoyl phosphate. 2 ATP + L-Glutamine + HCO3- + H2O <=> 2 ADP + Orthophosphate + L-Glutamate + Carbamoyl phosphate (R00575, EC 6.3.5.5). Catalysed by carbamoyl-phosphate synthase large subunit: C380_09185; carbamoyl-phosphate synthase small subunit: C380_09180.
2) Carbamoyl phosphate => N-Carbamoyl-L-aspartate. Carbamoyl phosphate + L-Aspartate <=> Orthophosphate + N-Carbamoyl-L-aspartate (R01397, EC 2.1.3.2). Catalysed by aspartate carbamoyltransferase catalytic subunit: pyrB (C380_19620).
3) N-Carbamoyl-L-aspartate <=> (S)-Dihydroorotate. (S)-Dihydroorotate + H2O <=> N-Carbamoyl-L-aspartate (R01993, EC 3.5.2.3). Catalysed by dihydroorotase: C380_03505, C380_19615.
4) (S)-Dihydroorotate <=> Orotate. (S)-Dihydroorotate + Quinone <=> Orotate + Hydroquinone (R01868, EC 1.3.5.2). Catalysed by dihydroorotate dehydrogenase: C380_11375.
5) Orotate + 5-Phospho-alpha-D-ribose 1-diphosphate <=> Orotidine 5'-phosphate. Orotidine 5'-phosphate + Diphosphate <=> Orotate + 5-Phospho-alpha-D-ribose 1-diphosphate (R01870, EC 2.4.2.10). Catalysed by orotate phosphoribosyltransferase: pyrE (C380_01600).
6) Orotidine 5'-phosphate => UMP. Orotidine 5'-phosphate <=> UMP + CO2 (R00965, EC 4.1.1.23). Catalysed by orotidine-5'-phosphate decarboxylase: pyrF (C380_22985).

## Further reactions
- (Z)-3-Ureidoacrylate peracid => (Z)-3-Peroxyaminoacrylate. (Z)-3-Ureidoacrylate peracid + H2O <=> (Z)-3-Peroxyaminoacrylate + Carbamate (R09947, EC 3.5.1.110). Catalysed by ureidoacrylate peracid hydrolase: C380_11790.
- Uracil => UMP. UMP + Diphosphate <=> Uracil + 5-Phospho-alpha-D-ribose 1-diphosphate (R00966, EC 2.4.2.9). Catalysed by uracil phosphoribosyltransferase: upp (C380_12855); pyrimidine operon attenuation protein / uracil phosphoribosyltransferase: C380_19625.
- UMP => Uridine. UMP + H2O <=> Uridine + Orthophosphate (R00963, EC 3.1.3.5, 3.1.3.-). Catalysed by 5'-nucleotidase: C380_20005, C380_09030; 5'/3'-nucleotidase: surE (C380_08340); pyrimidine 5'-nucleotidase: C380_11890.
- Uridine <=> Uracil. Uridine + Orthophosphate <=> Uracil + alpha-D-Ribose 1-phosphate (R01876, EC 2.4.2.2). Catalysed by purine/pyrimidine-nucleoside phosphorylase: C380_13795.
- dUMP => dUDP. ATP + dUMP <=> ADP + dUDP (R02098, EC 2.7.4.9). Catalysed by dTMP kinase: C380_10685.
- dUMP => Deoxyuridine. dUMP + H2O <=> Deoxyuridine + Orthophosphate (R02102, EC 3.1.3.5, 3.1.3.-). Catalysed by 5'-nucleotidase: C380_20005, C380_09030; 5'/3'-nucleotidase: surE; pyrimidine 5'-nucleotidase: C380_11890.
- Deoxyuridine <=> Uracil. Deoxyuridine + Orthophosphate <=> Uracil + 2-Deoxy-D-ribose 1-phosphate (R02484, EC 2.4.2.4). Catalysed by thymidine phosphorylase: C380_11600, C380_06035.
- dTMP => Thymidine. dTMP + H2O <=> Thymidine + Orthophosphate (R01569, EC 3.1.3.5, 3.1.3.-). Catalysed by 5'-nucleotidase: C380_20005, C380_09030; 5'/3'-nucleotidase: surE; pyrimidine 5'-nucleotidase: C380_11890.
- Thymidine <=> Thymine + 2-Deoxy-D-ribose 1-phosphate. Thymidine + Orthophosphate <=> Thymine + 2-Deoxy-D-ribose 1-phosphate (R01570, EC 2.4.2.2, 2.4.2.4). Catalysed by thymidine phosphorylase: C380_11600, C380_06035; purine/pyrimidine-nucleoside phosphorylase: C380_13795.
- dTTP => dTMP. dTTP + H2O <=> dTMP + Diphosphate (R11323, EC 3.6.1.-). Catalysed by nucleoside triphosphate pyrophosphatase: C380_12790.
- Ureidoacrylate => Aminoacrylate + Carbamate. Ureidoacrylate + H2O <=> Aminoacrylate + Carbamate (R09980, EC 3.5.1.110). Catalysed by ureidoacrylate peracid hydrolase: C380_11790.
- UTP => UMP. UTP + H2O <=> UMP + Diphosphate (R00662, EC 3.6.1.-). Catalysed by nucleoside triphosphate pyrophosphatase: C380_12790; UTP pyrophosphatase: C380_15715.
- CTP => CMP. CTP + H2O <=> CMP + Diphosphate (R00515, EC 3.6.1.-). Catalysed by nucleoside triphosphate pyrophosphatase: C380_12790.
- Cytosine => Uracil. Cytosine + H2O <=> Uracil + Ammonia (R00974, EC 3.5.4.1). Catalysed by cytosine/creatinine deaminase: C380_12895, C380_05225.
- Cytosine <=> Cytidine. Cytidine + Orthophosphate <=> Cytosine + alpha-D-Ribose 1-phosphate (R02296, EC 2.4.2.2). Catalysed by purine/pyrimidine-nucleoside phosphorylase: C380_13795.
- CMP => Cytidine. CMP + H2O <=> Cytidine + Orthophosphate (R00511, EC 3.1.3.5, 3.1.3.-). Catalysed by 5'-nucleotidase: C380_20005, C380_09030; 5'/3'-nucleotidase: surE; pyrimidine 5'-nucleotidase: C380_11890.
- dCMP => Deoxycytidine. dCMP + H2O <=> Deoxycytidine + Orthophosphate (R01664, EC 3.1.3.5, 3.1.3.-). Catalysed by 5'-nucleotidase: C380_20005, C380_09030; 5'/3'-nucleotidase: surE; pyrimidine 5'-nucleotidase: C380_11890.
- 2'-Deoxy-5-hydroxymethylcytidine-5'-diphosphate => 2'-Deoxy-5-hydroxymethylcytidine-5'-triphosphate. 2'-Deoxy-5-hydroxymethylcytidine-5'-diphosphate + ATP <=> 2'-Deoxy-5-hydroxymethylcytidine-5'-triphosphate + ADP (R00139, EC 2.7.4.6). Catalysed by nucleoside-diphosphate kinase: ndk.
- dCTP => dUTP. dCTP + H2O <=> dUTP + Ammonia (R02325, EC 3.5.4.13). Catalysed by dCTP deaminase: dcd (C380_05495).
- 5-Methylcytosine => Thymine. 5-Methylcytosine + H2O <=> Thymine + Ammonia (R01411, EC 3.5.4.1). Catalysed by cytosine/creatinine deaminase: C380_12895, C380_05225.
- 2',3'-Cyclic UMP => 3'-UMP. 2',3'-Cyclic UMP + H2O <=> 3'-UMP (R03538, EC 3.1.4.16). Catalysed by 2',3'-cyclic-nucleotide 2'-phosphodiesterase / 3'-nucleotidase: C380_05560.
- 3'-UMP => Uridine. 3'-UMP + H2O <=> Uridine + Orthophosphate (R01877, EC 3.1.3.6). Catalysed by 2',3'-cyclic-nucleotide 2'-phosphodiesterase / 3'-nucleotidase: C380_05560; 5'/3'-nucleotidase: surE.
- 2',3'-Cyclic CMP => 3'-CMP. 2',3'-Cyclic CMP + H2O <=> 3'-CMP (R03929, EC 3.1.4.16). Catalysed by 2',3'-cyclic-nucleotide 2'-phosphodiesterase / 3'-nucleotidase: C380_05560.
- 3'-CMP => Cytidine. 3'-CMP + H2O <=> Cytidine + Orthophosphate (R02370, EC 3.1.3.6). Catalysed by 2',3'-cyclic-nucleotide 2'-phosphodiesterase / 3'-nucleotidase: C380_05560; 5'/3'-nucleotidase: surE.

This pathway is Pyrimidine metabolism - Acidovorax sp. KKS102.
KEGG pathway ack00240
Class: Metabolism > Nucleotide metabolism

## Modules complete in this genome
- Pyrimidine degradation, uracil => beta-alanine, thymine => 3-aminoisobutanoate (M00046)
- Pyrimidine ribonucleotide biosynthesis, UMP => UDP/UTP,CDP/CTP (M00052)
- Deoxyribonucleotide biosynthesis, ADP/GDP/CDP/UDP => dATP/dGTP/dCTP/dUTP (M00053)
- Pyrimidine deoxyribonucleotide biosynthesis, UDP => dTTP (M00938)
